AGORA2 Escherichia coli 2861200: Peptide metabolism
Organism: Escherichia coli 2861200
18 reactions and 9 genes.

- L-alanyl-L-aspartate + H2O <=> L-alanine + L-aspartate in the cytosol. Hydrolysis of L-alanyl-L-aspartate (EC 3.4.11.23), encoded by EC2861200_RS02460 or EC2861200_RS25395 or EC2861200_RS14265 or EC2861200_RS05955 or EC2861200_RS03785 or EC2861200_RS05405 or (WP_000133591.1 or EC2861200_RS15150) or (EC2861200_RS01185 or EC2861200_RS05405).
- L-alanyl-L-glutamine + H2O <=> L-alanine + L-glutamine in the cytosol. Hydrolysis of L-alanyl-L-glutamine (EC 3.4.11.23), encoded by EC2861200_RS02460 or EC2861200_RS25395 or EC2861200_RS14265 or EC2861200_RS05955 or EC2861200_RS03785 or EC2861200_RS05405 or (EC2861200_RS15150 or WP_000133591.1) or (EC2861200_RS05405 or EC2861200_RS01185).
- L-alanyl-L-glutamate + H2O <=> L-alanine + L-glutamate in the cytosol. Hydrolysis of L-alanyl-L-glutamate (EC 3.4.11.23), encoded by EC2861200_RS02460 or EC2861200_RS25395 or EC2861200_RS14265 or EC2861200_RS05955 or EC2861200_RS03785 or EC2861200_RS05405 or (WP_000133591.1 or EC2861200_RS15150) or (EC2861200_RS01185 or EC2861200_RS05405).
- L-alanylglycine + H2O <=> L-alanine + Glycine in the cytosol. Hydrolysis of L-alanylglycine (EC 3.4.11.23), encoded by EC2861200_RS02460 or EC2861200_RS25395 or EC2861200_RS14265 or EC2861200_RS05955 or EC2861200_RS03785 or EC2861200_RS05405 or (WP_000133591.1 or EC2861200_RS15150) or (EC2861200_RS05405 or EC2861200_RS01185).
- L-alanyl-L-histidine + H2O <=> L-alanine + L-histidine in the cytosol. Hydrolysis of L-alanyl-L-histidine (EC 3.4.11.23), encoded by EC2861200_RS02460 or EC2861200_RS25395 or EC2861200_RS14265 or EC2861200_RS05955 or EC2861200_RS03785 or EC2861200_RS05405 or (EC2861200_RS15150 or WP_000133591.1) or (EC2861200_RS01185 or EC2861200_RS05405).
- L-alanyl-L-leucine + H2O <=> L-alanine + L-leucine in the cytosol. Hydrolysis of L-alanyl-L-leucine (EC 3.4.11.23), encoded by EC2861200_RS02460 or EC2861200_RS25395 or EC2861200_RS14265 or EC2861200_RS05955 or EC2861200_RS03785 or EC2861200_RS05405 or (EC2861200_RS15150 or WP_000133591.1) or (EC2861200_RS05405 or EC2861200_RS01185).
- L-alanyl-L-threonine + H2O <=> L-alanine + L-threonine in the cytosol. Hydrolysis of L-alanyl-L-threonine (EC 3.4.11.23), encoded by EC2861200_RS02460 or EC2861200_RS25395 or EC2861200_RS14265 or EC2861200_RS05955 or EC2861200_RS03785 or EC2861200_RS05405 or (WP_000133591.1 or EC2861200_RS15150) or (EC2861200_RS01185 or EC2861200_RS05405).
- H2O + L-methionyl-L-alanine <=> L-alanine + L-methionine in the cytosol. Hydrolysis of L-methionyl-L-alanine (EC 3.4.11.23), encoded by EC2861200_RS02460 or EC2861200_RS25395 or EC2861200_RS14265 or EC2861200_RS05955 or EC2861200_RS03785 or EC2861200_RS05405 or (EC2861200_RS15150 or WP_000133591.1) or (EC2861200_RS05405 or EC2861200_RS01185).
- Glycyl-L-methionine + H2O <=> Glycine + L-methionine in the cytosol. Hydrolysis of Glycyl-L-methionine (EC 3.4.11.23), encoded by EC2861200_RS02460 or EC2861200_RS25395 or EC2861200_RS14265 or EC2861200_RS05955 or EC2861200_RS03785 or EC2861200_RS05405 or (EC2861200_RS15150 or WP_000133591.1) or (EC2861200_RS01185 or EC2861200_RS05405).
- Glycyl-L-asparagine + H2O <=> L-asparagine + Glycine in the cytosol. Hydrolysis of Glycyl-L-asparagine (EC 3.4.11.23), encoded by EC2861200_RS02460 or EC2861200_RS25395 or EC2861200_RS14265 or EC2861200_RS05955 or EC2861200_RS03785 or EC2861200_RS05405 or (WP_000133591.1 or EC2861200_RS15150) or (EC2861200_RS05405 or EC2861200_RS01185).
- Glycyl-L-aspartate + H2O <=> L-aspartate + Glycine in the cytosol. Hydrolysis of Glycyl-L-aspartate (EC 3.4.11.23), encoded by EC2861200_RS02460 or EC2861200_RS25395 or EC2861200_RS14265 or EC2861200_RS05955 or EC2861200_RS03785 or EC2861200_RS05405 or (WP_000133591.1 or EC2861200_RS15150) or (EC2861200_RS05405 or EC2861200_RS01185).
- Glycyl-L-glutamine + H2O <=> L-glutamine + Glycine in the cytosol. Hydrolysis of Glycyl-L-glutamine (EC 3.4.11.23), encoded by EC2861200_RS02460 or EC2861200_RS25395 or EC2861200_RS14265 or EC2861200_RS05955 or EC2861200_RS03785 or EC2861200_RS05405 or (EC2861200_RS15150 or WP_000133591.1) or (EC2861200_RS01185 or EC2861200_RS05405).
- Glycyl-L-glutamate + H2O <=> L-glutamate + Glycine in the cytosol. Hydrolysis of Glycyl-L-glutamate (EC 3.4.11.23), encoded by EC2861200_RS02460 or EC2861200_RS25395 or EC2861200_RS14265 or EC2861200_RS05955 or EC2861200_RS03785 or EC2861200_RS05405 or (EC2861200_RS15150 or WP_000133591.1) or (EC2861200_RS05405 or EC2861200_RS01185).
- Glycylleucine + H2O <=> Glycine + L-leucine in the cytosol. Hydrolysis of Glycylleucine (EC 3.4.11.2), encoded by EC2861200_RS02460 or EC2861200_RS25395 or EC2861200_RS14265 or EC2861200_RS05955 or EC2861200_RS03785 or EC2861200_RS05405 or (EC2861200_RS15150 or WP_000133591.1) or (EC2861200_RS05405 or EC2861200_RS01185).
- Glycylphenylalanine + H2O <=> Glycine + L-phenylalanine in the cytosol. Hydrolysis of Glycylphenylalanine (EC 3.4.11.2), encoded by EC2861200_RS02460 or EC2861200_RS25395 or EC2861200_RS14265 or EC2861200_RS05955 or EC2861200_RS03785 or EC2861200_RS05405 or (EC2861200_RS15150 or WP_000133591.1) or (EC2861200_RS05405 or EC2861200_RS01185).
- Glycylproline + H2O <=> Glycine + L-proline in the cytosol. Hydrolysis of Prolylglycine (EC 3.4.13.18), encoded by EC2861200_RS02460 or EC2861200_RS25395 or EC2861200_RS14265 or EC2861200_RS05955 or EC2861200_RS03785 or EC2861200_RS05405 or (EC2861200_RS15150 or WP_000133591.1) or (EC2861200_RS01185 or EC2861200_RS05405).
- Glycyl-L-tyrosine + H2O <=> Glycine + L-tyrosine in the cytosol. Hydrolysis of Glycyl-L-tyrosine (EC 3.4.11.23), encoded by EC2861200_RS02460 or EC2861200_RS25395 or EC2861200_RS14265 or EC2861200_RS05955 or EC2861200_RS03785 or EC2861200_RS05405 or (WP_000133591.1 or EC2861200_RS15150) or (EC2861200_RS05405 or EC2861200_RS01185).
- Gly-Cys + H2O => L-cysteine + Glycine in the cytosol. Gly-Cys aminopeptidase, encoded by EC2861200_RS02460 or EC2861200_RS25395 or EC2861200_RS14265 or EC2861200_RS05955 or EC2861200_RS03785 or EC2861200_RS05405 or (WP_000133591.1 or EC2861200_RS15150) or (EC2861200_RS05405 or EC2861200_RS01185).